Cardiolipin Biosynthesis CL(20:4(5Z,8Z,11Z,14Z)/20:2(11Z,14Z)/18:2(9Z,12Z)/20:5(5Z,8Z,11Z,14Z,17Z)) (SMP0247056)

Organism: Homo sapiens
Category: Metabolite Pathway / Metabolic

Summary
Cardiolipin (CL) is an important component of the inner mitochondrial membrane where it constitutes about 20% of the total lipid composition. It is essential for the optimal function of numerous enzymes that are involved in mitochondrial energy metabolism (Wikipedia). Cardiolipin biosynthesis occurs mainly in the mitochondria, but there also exists an alternative synthesis route for CDP-diacylglycerol that takes place in the endoplasmic reticulum. This second route may supplement this pathway. All membrane-localized enzymes are coloured dark green in the image. First, dihydroxyacetone phosphate (or glycerone phosphate) from glycolysis is used by the cytosolic enzyme glycerol-3-phosphate dehydrogenase [NAD(+)] to synthesize sn-glycerol 3-phosphate. Second, the mitochondrial outer membrane enzyme glycerol-3-phosphate acyltransferase esterifies an acyl-group to the sn-1 position of sn-glycerol 3-phosphate to form 1-acyl-sn-glycerol 3-phosphate (lysophosphatidic acid or LPA). Third, the enzyme 1-acyl-sn-glycerol-3-phosphate acyltransferase converts LPA into phosphatidic acid (PA or 1,2-diacyl-sn-glycerol 3-phosphate) by esterifying an acyl-group to the sn-2 position of the glycerol backbone. PA is then transferred to the inner mitochondrial membrane to continue cardiolipin synthesis. Fourth, magnesium-dependent phosphatidate cytidylyltransferase catalyzes the conversion of PA into CDP-diacylglycerol. Fifth, CDP-diacylglycerol--glycerol-3-phosphate 3-phosphatidyltransferase synthesizes phosphatidylglycerophosphate (PGP). Sixth, phosphatidylglycerophosphatase and protein-tyrosine phosphatase dephosphorylates PGP to form phosphatidylglycerol (PG). Last, cardiolipin synthase catalyzes the synthesis of cardiolipin by transferring a phosphatidyl group from a second CDP-diacylglycerol to PG. It requires a divalent metal cation cofactor.

Proteins
Glycerol-3-phosphate dehydrogenase [NAD(+)], cytoplasmic (GPD1, P21695); 1-Acyl-sn-glycerol-3-phosphate acyltransferase epsilon (AGPAT5, Q9NUQ2); Phosphatidate cytidylyltransferase 2 (CDS2, O95674); CDP-diacylglycerol--glycerol-3-phosphate 3-phosphatidyltransferase, mitochondrial (PGS1, Q32NB8); Phosphatidylglycerophosphatase and protein-tyrosine phosphatase 1 (PTPMT1, Q8WUK0); Cardiolipin synthase (CRLS1, Q9UJA2); Glycerol-3-phosphate acyltransferase

Genes in the diagram
GPAM

Metabolites
Arachidonyl-CoA; CDP-DG(18:2(9Z,12Z)/20:5(5Z,8Z,11Z,14Z,17Z)); CDP-DG(20:4(5Z,8Z,11Z,14Z)/20:2(11Z,14Z)); Coenzyme A; Cytidine monophosphate; Cytidine triphosphate; Dihydroxyacetone phosphate; Eicosadienoyl-CoA; Glycerol 3-phosphate; Hydrogen Ion; LysoPA(20:4(5Z,8Z,11Z,14Z)/0:0); NAD; NADH; PA(20:4(5Z,8Z,11Z,14Z)/20:2(11Z,14Z)); PG(16:0/16:0); PGP(20:4(5Z,8Z,11Z,14Z)/20:2(11Z,14Z)); Phosphate; Pyrophosphate; Water

Reactions among these elements
1. Dihydroxyacetone phosphate + NADH => Glycerol 3-phosphate + NAD; catalyst: Glycerol-3-phosphate dehydrogenase [NAD(+)], cytoplasmic (GPD1)
2. Arachidonyl-CoA + Glycerol 3-phosphate => Coenzyme A + LysoPA(20:4(5Z,8Z,11Z,14Z)/0:0); catalyst: Glycerol-3-phosphate acyltransferase (GPAM)
3. LysoPA(20:4(5Z,8Z,11Z,14Z)/0:0) + Eicosadienoyl-CoA => PA(20:4(5Z,8Z,11Z,14Z)/20:2(11Z,14Z)) + Coenzyme A; catalyst: 1-Acyl-sn-glycerol-3-phosphate acyltransferase epsilon (AGPAT5)
4. Cytidine triphosphate + PA(20:4(5Z,8Z,11Z,14Z)/20:2(11Z,14Z)) => Pyrophosphate + CDP-DG(20:4(5Z,8Z,11Z,14Z)/20:2(11Z,14Z)); catalyst: Phosphatidate cytidylyltransferase 2 (CDS2)
5. CDP-DG(20:4(5Z,8Z,11Z,14Z)/20:2(11Z,14Z)) + Glycerol 3-phosphate => PGP(20:4(5Z,8Z,11Z,14Z)/20:2(11Z,14Z)) + Cytidine monophosphate; catalyst: CDP-diacylglycerol--glycerol-3-phosphate 3-phosphatidyltransferase, mitochondrial (PGS1)

References
PMID 16678169, PMID 21173190, PMID 22409430, PMID 18238778, PMID 16460752, PMID 24549054, PMID 7772607, PMID 14702039, PMID 17974005